Cardiolipin Biosynthesis CL(14:0/15:0/a-15:0/i-21:0) (SMP0199510, PW201203)

Organism: Homo sapiens
Category: Metabolite Pathway / Metabolic

Summary
Cardiolipin (CL) is an important component of the inner mitochondrial membrane where it constitutes about 20% of the total lipid composition. It is essential for the optimal function of numerous enzymes that are involved in mitochondrial energy metabolism (Wikipedia). Cardiolipin biosynthesis occurs mainly in the mitochondria, but there also exists an alternative synthesis route for CDP-diacylglycerol that takes place in the endoplasmic reticulum. This second route may supplement this pathway. All membrane-localized enzymes are coloured dark green in the image. First, dihydroxyacetone phosphate (or glycerone phosphate) from glycolysis is used by the cytosolic enzyme glycerol-3-phosphate dehydrogenase [NAD(+)] to synthesize sn-glycerol 3-phosphate. Second, the mitochondrial outer membrane enzyme glycerol-3-phosphate acyltransferase esterifies an acyl-group to the sn-1 position of sn-glycerol 3-phosphate to form 1-acyl-sn-glycerol 3-phosphate (lysophosphatidic acid or LPA). Third, the enzyme 1-acyl-sn-glycerol-3-phosphate acyltransferase converts LPA into phosphatidic acid (PA or 1,2-diacyl-sn-glycerol 3-phosphate) by esterifying an acyl-group to the sn-2 position of the glycerol backbone. PA is then transferred to the inner mitochondrial membrane to continue cardiolipin synthesis. Fourth, magnesium-dependent phosphatidate cytidylyltransferase catalyzes the conversion of PA into CDP-diacylglycerol. Fifth, CDP-diacylglycerol--glycerol-3-phosphate 3-phosphatidyltransferase synthesizes phosphatidylglycerophosphate (PGP). Sixth, phosphatidylglycerophosphatase and protein-tyrosine phosphatase dephosphorylates PGP to form phosphatidylglycerol (PG). Last, cardiolipin synthase catalyzes the synthesis of cardiolipin by transferring a phosphatidyl group from a second CDP-diacylglycerol to PG. It requires a divalent metal cation cofactor.

Proteins
Glycerol-3-phosphate dehydrogenase [NAD(+)], cytoplasmic (GPD1, P21695); 1-Acyl-sn-glycerol-3-phosphate acyltransferase epsilon (AGPAT5, Q9NUQ2); Phosphatidate cytidylyltransferase 2 (CDS2, O95674); CDP-diacylglycerol--glycerol-3-phosphate 3-phosphatidyltransferase, mitochondrial (PGS1, Q32NB8); Phosphatidylglycerophosphatase and protein-tyrosine phosphatase 1 (PTPMT1, Q8WUK0); Cardiolipin synthase (CRLS1, Q9UJA2); Glycerol-3-phosphate acyltransferase

Genes in the diagram
GPAM

Metabolites
CDP-DG(14:0/15:0); CDP-DG(a-15:0/i-21:0); Coenzyme A; Cytidine monophosphate; Cytidine triphosphate; Dihydroxyacetone phosphate; Glycerol 3-phosphate; Hydrogen Ion; LysoPA(14:0/0:0); NAD; NADH; PA(14:0/15:0); Pentadecanoyl-CoA; PG(16:0/16:0); PGP(14:0/15:0); Phosphate; Pyrophosphate; Tetradecanoyl-CoA ; Water

Reactions among these elements
1. Dihydroxyacetone phosphate + NADH => Glycerol 3-phosphate + NAD; catalyst: Glycerol-3-phosphate dehydrogenase [NAD(+)], cytoplasmic (GPD1)
2. CDP-DG(14:0/15:0) + Glycerol 3-phosphate => PGP(14:0/15:0) + Cytidine monophosphate; catalyst: CDP-diacylglycerol--glycerol-3-phosphate 3-phosphatidyltransferase, mitochondrial
3. Tetradecanoyl-CoA  + Glycerol 3-phosphate => Coenzyme A + LysoPA(14:0/0:0); catalyst: Glycerol-3-phosphate acyltransferase (GPAM), glycerol-3-phosphate acyltransferase
4. LysoPA(14:0/0:0) + Pentadecanoyl-CoA => Coenzyme A + PA(14:0/15:0); catalyst: 1-Acyl-sn-glycerol-3-phosphate acyltransferase epsilon

References
PMID 16678169, PMID 21173190, PMID 22409430, PMID 16460752, PMID 24549054, PMID 7772607, PMID 14702039, PMID 17974005